Glyoxylate and dicarboxylate metabolism in Pseudomonas mendocina DLHK
Subsystem of AGORA2 Pseudomonas mendocina DLHK, a genome-scale metabolic model of Pseudomonas mendocina DLHK, version 2.01. It holds 13 reactions and 22 genes.
Reactions are grouped by the subsystem they have in other AGORA2 strains.

reaction | equation | compartment | EC | gene rule | PMID
Formate Dehydrogenase | Formate + NAD+ -> CO2 + NADH | cytoplasm | 1.2.1.2 | A471_RS20300 or A471_RS13185 or A471_RS19240 | -
glu-L[c]:ferredoxin oxidoreductase (transaminating) | Oxidized ferredoxin + 2 L-glutamate <-> 2-Oxoglutarate + Reduced ferredoxin + L-glutamine | cytoplasm | 1.4.7.1 | A471_RS14800 | -
Glyoxylate synthase, reversible | CoA + H+ + L-malate <-> Acetyl-CoA + glyoxylate + H2O | cytoplasm | 2.3.3.9 | A471_RS06450 or A471_RS20480 | -
glyoxalate carboligase | 2 glyoxylate + H+ -> 2-Hydroxy-3-oxopropanoate + CO2 | cytoplasm | 4.1.1.47 | A471_RS09460 | -
hydroxypyruvate isomerase | 3-hydroxypyruvate <-> 2-Hydroxy-3-oxopropanoate | cytoplasm | 5.3.1.22 | A471_RS16110 or A471_RS09455 | -
tartronate semialdehyde reductase irreversible | 2-Hydroxy-3-oxopropanoate + H+ + NADH -> D-glycerate + NAD+ | cytoplasm | - | A471_RS16115 or A471_RS09450 or A471_RS03015 | -
tartronate semialdehyde reductase, NADP | 2-Hydroxy-3-oxopropanoate + H+ + NADPH <-> D-glycerate + NADP+ | cytoplasm | 1.1.1.60 | A471_RS09450 or A471_RS03015 or A471_RS16115 | -
Glyoxylate Oxidase | glyoxylate + H2O + NAD+ -> 2 H+ + NADH + oxalate(2-) | cytoplasm | - | A471_RS09635 or A471_RS22120 or A471_RS20900 or A471_RS06630 or A471_RS00350 | -
Phosphoglycolate Phosphatase | 2-phosphonatoglycolate(3-) + H2O -> glycolate + phosphate | cytoplasm | 3.1.3.18 | A471_RS03635 or A471_RS20090 | -
Glycolate oxidase | glycolate + O2 -> glyoxylate + Hydrogen peroxide | cytoplasm | 1.1.3.15 | unknown gene and A471_RS06470 | -
Glycolate oxidase | glycolate + Ubiquinone-8 -> glyoxylate + Ubiquinol-8 | cytoplasm | 1.1.3.15 | A471_RS06470 and A471_RS06465 and A471_RS06460 | -
Glycolate oxidase | glycolate + Menaquinone 8 -> glyoxylate + Menaquinol 8 | cytoplasm | 1.1.3.15 | A471_RS06460 and A471_RS06470 and A471_RS06465 | -
Glycolate oxidase | 2-Demethylmenaquinone 8 + glycolate -> 2-Demethylmenaquinol 8 + glyoxylate | cytoplasm | 1.1.3.15 | A471_RS06465 and A471_RS06470 and A471_RS06460 | -